One subsystem of SRR9275180.asm1 (Gibbons-Lab/2021_microbiome_course_data), a genome-scale metabolic model of an organism or community that the file does not name: 11 reactions and 15 genes.
The model file names no subsystems; reactions are grouped by the subsystem or pathway that their identifiers have in BiGG, VMH, KEGG or MetaCyc, so a group may be only a fragment of its pathway.

- (S)-2-Hydroxyglutarate + Nicotinamide adenine dinucleotide ⇌ 2-Oxoglutarate + H+ + Nicotinamide adenine dinucleotide - reduced in the cytosol. (S)-alpha-hydroxyglutarate dehydrogenase (EC 1.1.1.272, 1.1.1.399), encoded by k141_2_17.
- ATP + (R)-Glycerate → D-Glycerate 2-phosphate + ADP + H+ in the cytosol. Glycerate kinase (EC 2.7.1.165, 2.7.1.31), encoded by k141_18_7.
- L-Aspartate 4-semialdehyde + H+ + Nicotinamide adenine dinucleotide - reduced → L-Homoserine + Nicotinamide adenine dinucleotide in the cytosol. Homoserine dehydrogenase  NADH   irreversible (EC 1.1.1.3), encoded by k141_38_39.
- 3-Phospho-D-glycerate + Nicotinamide adenine dinucleotide → 3-Phosphohydroxypyruvate + H+ + Nicotinamide adenine dinucleotide - reduced in the cytosol. Phosphoglycerate dehydrogenase (EC 1.1.1.95), encoded by k141_2_17 or k141_61_88 or k141_67_66 or (k141_2_17 and k141_61_88).
- 3-Phosphohydroxypyruvate + L-Glutamate → 2-Oxoglutarate + O-Phospho-L-serine in the cytosol. Phosphoserine transaminase (EC 2.6.1.52), encoded by k141_44_11.
- H2O + O-Phospho-L-serine → Phosphate + L-Serine in the cytosol. Phosphoserine phosphatase (L-serine) (EC 3.1.3.3), encoded by k141_59_53 or k141_67_8 or (k141_41_40 and k141_67_8).
- L-Serine + 5,6,7,8-Tetrahydrofolate ⇌ Glycine + H2O + 5,10-Methylenetetrahydrofolate in the cytosol. Glycine hydroxymethyltransferase, reversible (EC 2.1.2.1), encoded by k141_76_8.
- L-Serine → Ammonium + Pyruvate in the cytosol. L-serine deaminase (EC 4.3.1.15, 4.3.1.17, 4.3.1.19), encoded by k141_21_7 or k141_76_23.
- H2O + O2 + Sarcosine → Formaldehyde + Glycine + Hydrogen peroxide in the cytosol. Sarcosine oxidase (EC 1.5.3.1), no gene assigned.
- D-Serine → Ammonium + Pyruvate in the cytosol. D-serine deaminase (EC 4.3.1.18), encoded by k141_76_23.
- Nicotinamide adenine dinucleotide + L-Threonine → L-2-Amino-3-oxobutanoate + H+ + Nicotinamide adenine dinucleotide - reduced in the cytosol. L-threonine dehydrogenase (EC 1.1.1.103), encoded by k141_10_1 or k141_61_77 or k141_61_81.

Genes: k141_2_17, k141_76_8, k141_18_7, k141_38_39, k141_61_88, k141_67_66, k141_44_11, k141_59_53, k141_67_8, k141_41_40, k141_76_23, k141_21_7, k141_10_1, k141_61_77, k141_61_81

Subsystem: Glycine and Serine Metabolism